Purine and Pyrimidine Biosynthesis in Achromobacter xylosoxidans
Subsystem of Achromobacter xylosoxidans GCA_025426095.1 (cristalzucsd/Achromobacter_xylosoxidans), a genome-scale metabolic model of Achromobacter xylosoxidans. It holds 27 reactions and 21 genes.
The model file names no subsystems; reactions are grouped by the subsystem or pathway that their identifiers have in BiGG, VMH, KEGG or MetaCyc, so a group may be only a fragment of its pathway.

1. Dihydroorotase, EC 3.5.2.3
   (S)-Dihydroorotate + H2O <=> H+ + N-Carbamoyl-L-aspartate  (cytoplasm)
   Genes: G_UXL06007__46__1 [UXL06007.1]
   Rhea 24296, 24298; KEGG R01993; MetaNetX MNXR97428

2. Orotidine-5'-phosphate decarboxylase, EC 4.1.1.23
   H+ + Orotidine 5'-phosphate => UMP + CO2  (cytoplasm)
   Genes: G_UXL04354__46__1 [UXL04354.1]
   Rhea 11597, 11599; KEGG R00965; MetaNetX MNXR102190

3. Orotate phosphoribosyltransferase, EC 2.4.2.10
   Orotidine 5'-phosphate + Diphosphate <=> 5-Phospho-alpha-D-ribose 1-diphosphate + Orotate  (cytoplasm)
   Genes: G_UXL04881__46__1 [UXL04881.1]
   Rhea 10381, 10383; KEGG R01870; MetaNetX MNXR102231

4. Glutamine phosphoribosyldiphosphate amidotransferase, EC 2.4.2.14
   L-Glutamine + H2O + 5-Phospho-alpha-D-ribose 1-diphosphate => Diphosphate + L-Glutamate + 5-Phospho-beta-D-ribosylamine  (cytoplasm)
   Genes: G_UXL07682__46__1 [UXL07682.1] or G_UXL07682__46__1 [UXL07682.1]
   Rhea 14905, 14908; KEGG R01072; MetaNetX MNXR100287

5. Phosphoribosylglycinamide synthase, EC 6.3.4.13
   ATP + Glycine + 5-Phospho-beta-D-ribosylamine <=> H+ + ADP + Phosphate + N1-(5-Phospho-D-ribosyl)glycinamide  (cytoplasm)
   Genes: G_UXL07083__46__1 [UXL07083.1]
   KEGG R04144; MetaNetX MNXR103139

6. Phosphoribosylglycinamide formyltransferase, EC 2.1.2.2
   10-Formyltetrahydrofolate + N1-(5-Phospho-D-ribosyl)glycinamide <=> H+ + 5,6,7,8-Tetrahydrofolate + N2-Formyl-N1-(5-phospho-D-ribosyl)glycinamide  (cytoplasm)
   Genes: G_UXL03043__46__1 [UXL03043.1]
   Rhea 15053, 15054; KEGG R04325; MetaNetX MNXR99623

7. Phosphoribosylformylglycinamidine synthase, EC 6.3.5.3
   ATP + L-Glutamine + H2O + N2-Formyl-N1-(5-phospho-D-ribosyl)glycinamide => 2-(Formamido)-N1-(5-phospho-D-ribosyl)acetamidine + H+ + ADP + Phosphate + L-Glutamate  (cytoplasm)
   Genes: G_UXL02890__46__1 [UXL02890.1] or G_UXL02890__46__1 [UXL02890.1]
   Rhea 17132, 17129; MetaNetX MNXR138721

8. Phosphoribosylaminoimidazole synthase, EC 6.3.3.1
   2-(Formamido)-N1-(5-phospho-D-ribosyl)acetamidine + ATP => 2 H+ + ADP + 5-amino-1-(5-phospho-D-ribosyl)imidazole + Phosphate  (cytoplasm)
   Genes: G_UXL06120__46__1 [UXL06120.1]
   Rhea 23033, 23032; MetaNetX MNXR138720

9. Phosphoribosylaminoimidazole carboxylase, EC 6.3.4.18
   5-amino-1-(5-phospho-D-ribosyl)imidazole + ATP + Bicarbonate => H+ + ADP + Phosphate + 5-phosphoribosyl-5-carboxyaminoimidazole  (cytoplasm)
   Genes: G_UXL03941__46__1 [UXL03941.1]
   Rhea 19318, 19320; MetaNetX MNXR95644

10. Phosphoribosylaminoimidazole carboxylase (mutase rxn), EC 5.4.99.18
   5-amino-1-(5-phospho-D-ribosyl)imidazole-4-carboxylate <=> 5-phosphoribosyl-5-carboxyaminoimidazole  (cytoplasm)
   Genes: G_UXL03942__46__1 [UXL03942.1]
   Rhea 13194, 13196; KEGG R07405; MetaNetX MNXR95645

11. Phosphoribosylaminoimidazolecarboxamide formyltransferase, EC 2.1.2.3
   10-Formyltetrahydrofolate + 5-Amino-1-(5-Phospho-D-ribosyl)imidazole-4-carboxamide <=> 5,6,7,8-Tetrahydrofolate + 5-Formamido-1-(5-phospho-D-ribosyl)imidazole-4-carboxamide  (cytoplasm)
   Genes: G_UXL06222__46__1 [UXL06222.1]
   Rhea 22192, 22193; KEGG R04560; MetaNetX MNXR95639

12. IMP cyclohydrolase, EC 2.1.2.3, 3.5.4.10
   IMP + H2O <=> 5-Formamido-1-(5-phospho-D-ribosyl)imidazole-4-carboxamide  (cytoplasm)
   Genes: G_UXL06222__46__1 [UXL06222.1]
   Rhea 18446, 18445; KEGG R01127; MetaNetX MNXR100783

13. GAR transformylase-T, EC 2.1.2.-
   ATP + Formate + N1-(5-Phospho-D-ribosyl)glycinamide => H+ + ADP + Phosphate + N2-Formyl-N1-(5-phospho-D-ribosyl)glycinamide  (cytoplasm)
   Genes: G_UXL04846__46__1 [UXL04846.1]
   Rhea 24830, 24832; KEGG R06974; MetaNetX MNXR100042

14. Dihydoorotic acid dehydrogenase (quinone8)
   (S)-Dihydroorotate + Ubiquinone-8 => Ubiquinol-8 + Orotate  (cytoplasm)
   Genes: G_UXL06250__46__1 [UXL06250.1]
   Rhea 28689, 28688; MetaNetX MNXR97418

15. Aspartate carbamoyltransferase, EC 2.1.3.2
   L-Aspartate + Carbamoyl phosphate => H+ + Phosphate + N-Carbamoyl-L-aspartate  (cytoplasm)
   Genes: G_UXL05777__46__1 [UXL05777.1] or G_UXL06916__46__1 [UXL06916.1]
   Rhea 20015, 20014; KEGG R01397; MetaNetX MNXR96080

16. Phosphoribosylaminoimidazolesuccinocarboxamide synthase, EC 6.3.2.6
   L-Aspartate + 5-amino-1-(5-phospho-D-ribosyl)imidazole-4-carboxylate + ATP => H+ + ADP + Phosphate + (S)-2-[5-Amino-1-(5-phospho-D-ribosyl)imidazole-4-carboxamido]succinate  (cytoplasm)
   Genes: G_UXL03945__46__1 [UXL03945.1]
   Rhea 22631, 22628; KEGG R04591; MetaNetX MNXR108987

17. Adenylosuccinate lyase, EC 4.3.2.2
   (S)-2-[5-Amino-1-(5-phospho-D-ribosyl)imidazole-4-carboxamido]succinate <=> 5-Amino-1-(5-Phospho-D-ribosyl)imidazole-4-carboxamide + Fumarate  (cytoplasm)
   Genes: G_UXL06971__46__1 [UXL06971.1]
   Rhea 23920, 23923; KEGG R04559; MetaNetX MNXR108966

18. Adenylsuccinate lyase, EC 4.3.2.2
   N6-(1,2-Dicarboxyethyl)-AMP <=> Fumarate + AMP  (cytoplasm)
   Genes: G_UXL06971__46__1 [UXL06971.1]
   Rhea 16854, 16853; KEGG R01083; MetaNetX MNXR95493

19. Fumarate dependent DHORD, EC 1.3.98.1
   (S)-Dihydroorotate + Fumarate => Orotate + Succinate  (cytoplasm)
   Rhea 30059, 30060; KEGG R01867; MetaNetX MNXR97425

20. Purine Nucleoside Phorphoramidase
   GMP-N-?-(N-?-acetyl lysine methyl ester) 5'-phosphoramidate + H2O => N-?-acetyl lysine methyl ester + GMP  (cytoplasm)
   Genes: G_UXL05377__46__1 [UXL05377.1]

21. GMP reductase, EC 1.7.1.7
   2 H+ + GMP + Nicotinamide adenine dinucleotide phosphate - reduced => IMP + Ammonium + Nicotinamide adenine dinucleotide phosphate  (cytoplasm)
   Genes: G_UXL02789__46__1 [UXL02789.1]
   Rhea 17186, 17188; KEGG R01134; MetaNetX MNXR100382

22. IMP dehydrogenase, EC 1.1.1.205
   IMP + Nicotinamide adenine dinucleotide + H2O => H+ + Xanthosine 5'-phosphate + Nicotinamide adenine dinucleotide - reduced  (cytoplasm)
   Genes: G_UXL02789__46__1 [UXL02789.1]
   Rhea 11711, 11710; KEGG R01130; MetaNetX MNXR100830

23. GMP synthase, EC 6.3.5.2
   ATP + L-Glutamine + Xanthosine 5'-phosphate + H2O => 2 H+ + Diphosphate + L-Glutamate + GMP + AMP  (cytoplasm)
   Genes: G_UXL02788__46__1 [UXL02788.1]
   Rhea 11680, 11682; KEGG R01231; MetaNetX MNXR100384

24. GMP synthase, EC 6.3.5.2
   Ammonium + ATP + Xanthosine 5'-phosphate => 2 H+ + Diphosphate + GMP + AMP  (cytoplasm)
   Genes: G_UXL02788__46__1 [UXL02788.1]
   Rhea 18304, 18303; KEGG R01230; MetaNetX MNXR100383

25. Adenylosuccinate synthase, EC 6.3.4.4
   L-Aspartate + IMP + GTP => 2 H+ + Phosphate + GDP + N6-(1,2-Dicarboxyethyl)-AMP  (cytoplasm)
   Genes: G_UXL07150__46__1 [UXL07150.1]
   Rhea 15755, 15756; KEGG R01135; MetaNetX MNXR95495

26. Dihydroorotic acid (menaquinone-8)
   (S)-Dihydroorotate + Menaquinone 8 => Menaquinol 8 + Orotate  (cytoplasm)
   Rhea 29200, 29201; MetaNetX MNXR97421

27. CTP synthase (glutamine), EC 6.3.4.2
   ATP + UTP + L-Glutamine + H2O => 2 H+ + CTP + ADP + Phosphate + L-Glutamate  (cytoplasm)
   Rhea 26427, 26429; KEGG R00573; MetaNetX MNXR96945